One subsystem of The Consensus Genome-Scale Metabolic Model of Yeast (KingriderHossein/auxoyeast-repro), a genome-scale metabolic model of an organism or community that the file does not name: 131 reactions and 37 genes.

1. 3-hexaprenyl-4,5-dihydroxybenzoate transport
   3-hexaprenyl-4,5-dihydroxybenzoic acid [cytoplasm] ⇌ 3-hexaprenyl-4,5-dihydroxybenzoic acid [mitochondrion]

2. ADP/ATP transporter
   ADP [cytoplasm] + ATP [mitochondrion] ⇌ ADP [mitochondrion] + ATP [cytoplasm]
   Genes: PET9 or AAC3 or AAC1

3. aspartate-glutamate transporter
   L-aspartate [mitochondrion] + L-glutamate [cytoplasm] → L-aspartate [cytoplasm] + L-glutamate [mitochondrion]
   Genes: AGC1

4. carnithine-acetylcarnithine carrier
   (R)-carnitine [mitochondrion] + O-acetylcarnitine [cytoplasm] → (R)-carnitine [cytoplasm] + O-acetylcarnitine [mitochondrion]
   Genes: CRC1

5. coenzyme A transport
   coenzyme A [cytoplasm] → coenzyme A [mitochondrion]
   Genes: LEU5

6. CTP transport
   CMP [mitochondrion] + CTP [cytoplasm] + H+ [cytoplasm] → CMP [cytoplasm] + CTP [mitochondrion] + H+ [mitochondrion]
   Genes: RIM2

7. CTP/CMP antiport
   CMP [mitochondrion] + CTP [cytoplasm] + 2 H+ [cytoplasm] → CMP [cytoplasm] + CTP [mitochondrion] + 2 H+ [mitochondrion]
   Genes: RIM2

8. D-lactate transport
   (R)-lactate [cytoplasm] + H+ [cytoplasm] → (R)-lactate [mitochondrion] + H+ [mitochondrion]

9. D-lactate/pyruvate antiport
   (R)-lactate [cytoplasm] + pyruvate [mitochondrion] ⇌ (R)-lactate [mitochondrion] + pyruvate [cytoplasm]

10. pyruvate transport
   H+ [cytoplasm] + pyruvate [cytoplasm] → H+ [mitochondrion] + pyruvate [mitochondrion]
   Genes: (MPC1 and MPC3) or (MPC1 and MPC2)

11. fadH2 transport
   FADH2 [mitochondrion] → FADH2 [cytoplasm]
   Genes: FLX1

12. GTP/GDP translocase
   GDP [mitochondrion] + GTP [cytoplasm] + H+ [cytoplasm] → GDP [cytoplasm] + GTP [mitochondrion] + H+ [mitochondrion]
   Genes: GGC1

13. iron (II) transport
   iron(2+) [cytoplasm] → iron(2+) [mitochondrion]
   Genes: MRS3 or MRS4

14. isopentenyl diphosphate transport
   isopentenyl diphosphate [cytoplasm] ⇌ isopentenyl diphosphate [mitochondrion]

15. L-glutamate transport
   L-glutamate [cytoplasm] → L-glutamate [mitochondrion]
   Genes: AGC1

16. L-lactate transport
   (S)-lactate [cytoplasm] ⇌ (S)-lactate [mitochondrion]
   Genes: JEN1

17. NAD transport
   NAD [cytoplasm] → NAD [mitochondrion]
   Genes: YEA6 or YIA6

18. NAD transport
   dAMP [mitochondrion] + NAD [cytoplasm] → dAMP [cytoplasm] + NAD [mitochondrion]
   Genes: YIA6

19. NAD transport
   AMP [mitochondrion] + NAD [cytoplasm] → AMP [cytoplasm] + NAD [mitochondrion]
   Genes: YIA6

20. NAD transport
   dGMP [mitochondrion] + NAD [cytoplasm] → dGMP [cytoplasm] + NAD [mitochondrion]
   Genes: YIA6

21. ornithine transport
   H+ [cytoplasm] + ornithine [mitochondrion] → H+ [mitochondrion] + ornithine [cytoplasm]
   Genes: ORT1

22. oxaloacetate transport
   H+ [cytoplasm] + oxaloacetate [cytoplasm] → H+ [mitochondrion] + oxaloacetate [mitochondrion]
   Genes: OAC1

23. pentaprenyl diphosphate transport
   pentaprenyl diphosphate [cytoplasm] ⇌ pentaprenyl diphosphate [mitochondrion]

24. phosphate transport
   H+ [cytoplasm] + phosphate [cytoplasm] → H+ [mitochondrion] + phosphate [mitochondrion]
   Genes: PIC2 or MIR1

25. S-adenosyl-L-methionine transport
   S-adenosyl-L-methionine [cytoplasm] ⇌ S-adenosyl-L-methionine [mitochondrion]
   Genes: PET8

26. succinate transport
   phosphate [mitochondrion] + succinate [cytoplasm] → phosphate [cytoplasm] + succinate [mitochondrion]
   Genes: DIC1

27. succinate-fumarate transport
   fumarate [mitochondrion] + succinate [cytoplasm] → fumarate [cytoplasm] + succinate [mitochondrion]
   Genes: SFC1

28. thiamine diphosphate transport
   TDP [cytoplasm] → TDP [mitochondrion]
   Genes: TPC1

29. UTP transport
   FMN [mitochondrion] + H+ [cytoplasm] + UMP [mitochondrion] + UTP [cytoplasm] → FMN [cytoplasm] + H+ [mitochondrion] + UMP [cytoplasm] + UTP [mitochondrion]
   Genes: RIM2

30. UTP/UMP antiport
   2 H+ [cytoplasm] + UMP [mitochondrion] + UTP [cytoplasm] → 2 H+ [mitochondrion] + UMP [cytoplasm] + UTP [mitochondrion]
   Genes: RIM2

31. 2-dehydro-3-deoxy-D-arabino-heptonate7-phohsphate transport
   7-phospho-2-dehydro-3-deoxy-D-arabino-heptonic acid [cytoplasm] ⇌ 7-phospho-2-dehydro-3-deoxy-D-arabino-heptonic acid [mitochondrion]

32. 2-dehydropantoate transport
   2-dehydropantoate [cytoplasm] ⇌ 2-dehydropantoate [mitochondrion]

33. 2-isopropylmalate transport
   2-isopropylmalate [cytoplasm] ⇌ 2-isopropylmalate [mitochondrion]
   Genes: OAC1

34. 2-methyl-1-butanol transport
   2-methylbutanol [cytoplasm] ⇌ 2-methylbutanol [mitochondrion]

35. 2-methylbutanal transport
   2-methylbutanal [cytoplasm] ⇌ 2-methylbutanal [mitochondrion]

36. 2-methylpropanal transport
   isobutyraldehyde [cytoplasm] ⇌ isobutyraldehyde [mitochondrion]

37. 2-oxobutanoate transporter
   2-oxobutanoate [cytoplasm] ⇌ 2-oxobutanoate [mitochondrion]
   Genes: AQR1 or JEN1

38. 2-phenylethanol transport
   2-phenylethanol [mitochondrion] ⇌ 2-phenylethanol [cytoplasm]

39. 3-carboxy-4-methyl-2-oxopentanoate transport
   (2S)-2-isopropyl-3-oxosuccinate [cytoplasm] ⇌ (2S)-2-isopropyl-3-oxosuccinate [mitochondrion]

40. 3-methyl-2-oxopentanoate transport
   (S)-3-methyl-2-oxopentanoate [cytoplasm] ⇌ (S)-3-methyl-2-oxopentanoate [mitochondrion]

41. 3-methylbutanal transport
   3-methylbutanal [cytoplasm] ⇌ 3-methylbutanal [mitochondrion]
   Note: NOTES: MetaNetX ID curated (PR #220)

42. 3-octaprenyl-4-hydroxybenzoate transport
   3-hexaprenyl-4-hydroxybenzoic acid [cytoplasm] ⇌ 3-hexaprenyl-4-hydroxybenzoic acid [mitochondrion]

43. 4-aminobenzoate transport
   4-aminobenzoate [cytoplasm] ⇌ 4-aminobenzoate [mitochondrion]

44. 4-aminobutanal transport
   4-aminobutanal [cytoplasm] ⇌ 4-aminobutanal [mitochondrion]

45. 4-aminobutyrate transport
   gamma-aminobutyrate [cytoplasm] ⇌ gamma-aminobutyrate [mitochondrion]

46. 4-hydroxy-2-oxoglutarate transport
   4-hydroxy-2-oxoglutarate [cytoplasm] ⇌ 4-hydroxy-2-oxoglutarate [mitochondrion]

47. 4-hydroxybenzoate transport
   4-hydroxybenzoate [cytoplasm] ⇌ 4-hydroxybenzoate [mitochondrion]

48. 5-aminolevulinate transport
   5-aminolevulinate [cytoplasm] ⇌ 5-aminolevulinate [mitochondrion]

49. acetaldehyde transport
   acetaldehyde [mitochondrion] ⇌ acetaldehyde [cytoplasm]

50. adenine transport
   adenine [cytoplasm] ⇌ adenine [mitochondrion]

51. adenosine 3',5'-bisphosphate transport
   adenosine 3',5'-bismonophosphate [cytoplasm] ⇌ adenosine 3',5'-bismonophosphate [mitochondrion]
   Genes: YPR011C

52. arginine transport
   H+ [cytoplasm] + L-arginine [cytoplasm] → H+ [mitochondrion] + L-arginine [mitochondrion]
   Genes: RTC2

53. asparagine transport
   L-asparagine [cytoplasm] → L-asparagine [mitochondrion]
   Genes: GNP1

54. CO2 transport
   carbon dioxide [cytoplasm] ⇌ carbon dioxide [mitochondrion]

55. D-erythrose 4-phosphate transport
   D-erythrose 4-phosphate [cytoplasm] ⇌ D-erythrose 4-phosphate [mitochondrion]

56. dhnpt transport
   7,8-dihydroneopterin [cytoplasm] ⇌ 7,8-dihydroneopterin [mitochondrion]

57. dihydrofolate transport
   dihydrofolic acid [cytoplasm] ⇌ dihydrofolic acid [mitochondrion]

58. dihydropteroate transport
   7,8-dihydropteroate [cytoplasm] ⇌ 7,8-dihydropteroate [mitochondrion]
   Note: NOTES: MetaNetX ID curated (PR #220)

59. dihydroxyacetone phosphate transport
   dihydroxyacetone phosphate [mitochondrion] ⇌ dihydroxyacetone phosphate [cytoplasm]

60. ethanol transport, mitochondrial
   ethanol [cytoplasm] ⇌ ethanol [mitochondrion]

61. farnesyl diphosphate transport
   farnesyl diphosphate [cytoplasm] ⇌ farnesyl diphosphate [mitochondrion]

62. formate transport
   formate [mitochondrion] → formate [cytoplasm]

63. glycerol-3-phosphate shuttle
   glycerol 3-phosphate [cytoplasm] ⇌ glycerol 3-phosphate [mitochondrion]

64. glycine transport
   L-glycine [cytoplasm] ⇌ L-glycine [mitochondrion]
   Genes: YMC1

65. glycoaldehyde transport
   glycolaldehyde [cytoplasm] ⇌ glycolaldehyde [mitochondrion]

66. guanine transport
   guanine [cytoplasm] ⇌ guanine [mitochondrion]

67. guanosine transport
   guanosine [cytoplasm] → guanosine [mitochondrion]

68. L-histidine transport, mitochondrial
   L-histidine [cytoplasm] → L-histidine [mitochondrion]
   Genes: RTC2

69. hydroxymethylglutaryl-CoA transport
   3-hydroxy-3-methylglutaryl-CoA [cytoplasm] ⇌ 3-hydroxy-3-methylglutaryl-CoA [mitochondrion]

70. indole-3-acetaldehyde transport
   indol-3-ylacetaldehyde [cytoplasm] ⇌ indol-3-ylacetaldehyde [mitochondrion]

71. indole-3-acetate transport
   indole-3-acetate [cytoplasm] ⇌ indole-3-acetate [mitochondrion]

72. isoamyl alcohol transport
   isoamylol [cytoplasm] ⇌ isoamylol [mitochondrion]

73. isobutyl alcohol transport
   isobutanol [cytoplasm] ⇌ isobutanol [mitochondrion]

74. L-alanine transport
   L-alanine [mitochondrion] → L-alanine [cytoplasm]

75. L-carnitine transport
   (R)-carnitine [mitochondrion] → (R)-carnitine [cytoplasm]
   Genes: CRC1

76. L-erythro-4-hydroxyglutamate transport
   erythro-4-hydroxy-L-glutamic acid [cytoplasm] ⇌ erythro-4-hydroxy-L-glutamic acid [mitochondrion]

77. L-isoleucine transport
   L-isoleucine [mitochondrion] → L-isoleucine [cytoplasm]

78. L-proline transport
   L-proline [cytoplasm] ⇌ L-proline [mitochondrion]

79. lysine transport
   L-lysine [cytoplasm] → L-lysine [mitochondrion]
   Genes: RTC2

80. methionine transport
   L-methionine [mitochondrion] → L-methionine [cytoplasm]
   Genes: GNP1

81. NH3 transport
   ammonium [cytoplasm] ⇌ ammonium [mitochondrion]

82. O-acetylcarnintine transport into mitochondria
   O-acetylcarnitine [cytoplasm] → O-acetylcarnitine [mitochondrion]
   Genes: CRC1

83. O2 transport
   oxygen [cytoplasm] ⇌ oxygen [mitochondrion]

84. panthetheine 4'-phosphate transport
   pantetheine 4'-phosphate [cytoplasm] ⇌ pantetheine 4'-phosphate [mitochondrion]

85. phenylacetaldehyde transport
   phenylacetaldehyde [cytoplasm] ⇌ phenylacetaldehyde [mitochondrion]

86. phenylalanine transport
   L-phenylalanine [cytoplasm] → L-phenylalanine [mitochondrion]

87. protoporphyrinogen IX transport
   protoporphyrinogen [cytoplasm] ⇌ protoporphyrinogen [mitochondrion]

88. PRPP transport
   PRPP [cytoplasm] ⇌ PRPP [mitochondrion]

89. pyrophosphate transport
   diphosphate [cytoplasm] ⇌ diphosphate [mitochondrion]

90. quinolinate transport
   quinolinate [cytoplasm] ⇌ quinolinate [mitochondrion]

91. riboflavin transport
   riboflavin [cytoplasm] → riboflavin [mitochondrion]

92. S-adenosyl-L-homocysteine transport
   S-adenosyl-L-homocysteine [cytoplasm] ⇌ S-adenosyl-L-homocysteine [mitochondrion]

93. serine transport
   L-serine [cytoplasm] ⇌ L-serine [mitochondrion]
   Genes: GNP1

94. threonine transport
   L-threonine [cytoplasm] → L-threonine [mitochondrion]
   Genes: GNP1

95. tryptophan transport
   L-tryptophan [cytoplasm] → L-tryptophan [mitochondrion]

96. tryptophol transport
   tryptophol [cytoplasm] ⇌ tryptophol [mitochondrion]

97. tyrosine transport
   L-tyrosine [cytoplasm] → L-tyrosine [mitochondrion]

98. valine transport
   L-valine [cytoplasm] ⇌ L-valine [mitochondrion]

99. water diffusion
   H2O [cytoplasm] ⇌ H2O [mitochondrion]

100. proton leak
   H+ [cytoplasm] → H+ [mitochondrion]

101. heme a transport
   heme a [mitochondrion] ⇌ heme a [cytoplasm]

102. Magnesium transporter MRS2, mitochondrial (RNA-splicing protein MRS2)
   Mg(2+) [cytoplasm] ⇌ Mg(2+) [mitochondrion]
   Genes: MRS2 or MFM1
   Note: NOTES: added after new annotation (PR #142)

103. Iron-sulfur clusters transporter ATM1, mitochondrial
   ATP [mitochondrion] + H2O [mitochondrion] + porphyrin [mitochondrion] ⇌ ADP [mitochondrion] + H+ [mitochondrion] + phosphate [mitochondrion] + porphyrin [cytoplasm]
   Genes: ATM1
   Note: NOTES: added after new annotation (PR #142)

104. N-acetyl-L-glutamate transport
   N-acetyl-L-glutamate [cytoplasm] ⇌ N-acetyl-L-glutamate [mitochondrion]
   Note: NOTES: added after the Biolog update (PR #149); N-acetyl-L-glutamate_N Source

105. nicotinate transport
   H+ [cytoplasm] + nicotinate [cytoplasm] ⇌ H+ [mitochondrion] + nicotinate [mitochondrion]
   Note: NOTES: added after Gapfilling (PR #185); seed:rxn12806; unknown transporter

106. propionyl-CoA transport
   ATP [cytoplasm] + H2O [cytoplasm] + propionyl-CoA [cytoplasm] → ADP [mitochondrion] + H+ [mitochondrion] + phosphate [mitochondrion] + propionyl-CoA [mitochondrion]
   Note: NOTES: added after Gapfilling (PR #185); unknown transporter

107. oleate transport
   oleate [cytoplasm] ⇌ oleate [mitochondrion]
   Note: NOTES: added after Gapfilling (PR #185); rhea:33655; unknown transporter

108. L-glutamine transport
   L-glutamine [cytoplasm] ⇌ L-glutamine [mitochondrion]
   Note: NOTES: added after Gapfilling (PR #185); seed:rxn08625; unknown transporter

109. O-acetyl-L-serine transport
   O-acetyl-L-serine [cytoplasm] ⇌ O-acetyl-L-serine [mitochondrion]
   Note: NOTES: added after Gapfilling (PR #185); rhea:29659;unknown transporter

110. hydrogen sulfide transport
   hydrogen sulfide [cytoplasm] ⇌ hydrogen sulfide [mitochondrion]
   Note: NOTES: added after Gapfilling (PR #185); seed:rxn08689; unknown transporter

111. L-cysteinylglycine transport
   H+ [cytoplasm] + L-cysteinylglycine [cytoplasm] ⇌ H+ [mitochondrion] + L-cysteinylglycine [mitochondrion]
   Note: NOTES: added after Gapfilling (PR #185); seed:rxn05529; unknown transporter

112. thiosulfate transport
   thiosulfate [cytoplasm] ⇌ thiosulfate [mitochondrion]
   Note: NOTES: added after Gapfilling (PR #185); rhea:32807; unknown transporter

113. sulphite transport
   sulphite [cytoplasm] ⇌ sulphite [mitochondrion]
   Note: NOTES: added after Gapfilling (PR #185); seed:rxn09260; unknown transporter

114. ethyl hexanoate transport, mitochondrial
   ethyl hexanoate [mitochondrion] ⇌ ethyl hexanoate [cytoplasm]
   Note: NOTES: added for FA ester pathways (PR #190)

115. ethyl octanoate transport, mitochondrial
   ethyl octanoate [mitochondrion] ⇌ ethyl octanoate [cytoplasm]
   Note: NOTES: added for FA ester pathways (PR #190)

116. ethyl butanoate transport, mitochondrial
   ethyl butanoate [mitochondrion] ⇌ ethyl butanoate [cytoplasm]
   Note: NOTES: added for FA ester pathways (PR #190)

117. hexyl acetate transport, mitochondrial
   hexyl acetate [mitochondrion] → hexyl acetate [cytoplasm]
   Note: NOTES: added for FA ester pathways (PR #190)

118. ethyl decanoate transport, mitochondrial
   ethyl decanoate [mitochondrion] → ethyl decanoate [cytoplasm]
   Note: NOTES: added for FA ester pathways (PR #190)

119. ethyl acetate transport, mitochondrial
   ethyl acetate [mitochondrion] → ethyl acetate [cytoplasm]
   Note: NOTES: added for FA ester pathways (PR #190)

120. 1-propyl alcohol transport, mitochondrial
   propanol [mitochondrion] ⇌ propanol [cytoplasm]
   Note: NOTES: added for FA ester pathways (PR #190)

121. methionol transport, mitochondrial
   methionol [mitochondrion] ⇌ methionol [cytoplasm]
   Note: NOTES: added for FA ester pathways (PR #190)

122. tyrosol transport, mitochondrial
   tyrosol [mitochondrion] ⇌ tyrosol [cytoplasm]
   Note: NOTES: added for FA ester pathways (PR #190)

123. ethyl propionate transport, mitochondrial
   ethyl propionate [mitochondrion] ⇌ ethyl propionate [cytoplasm]
   Note: NOTES: added for FA ester pathways (PR #190)

124. polyphosphate transport, c-m
   H+ [cytoplasm] + polyphosphate [cytoplasm] ⇌ H+ [mitochondrion] + polyphosphate [mitochondrion]
   Note: NOTES: Volatile esters and polyphosphate curation (PR #337)

125. 2-oxoadipate and 2-oxoglutarate transport
   2-oxoadipic acid [mitochondrion] + 2-oxoglutarate [cytoplasm] ⇌ 2-oxoadipic acid [cytoplasm] + 2-oxoglutarate [mitochondrion]
   Genes: ODC2 or ODC1

126. AKG transporter, mitochonrial
   2-oxoglutarate [cytoplasm] + citrate [mitochondrion] ⇌ 2-oxoglutarate [mitochondrion] + citrate [cytoplasm]
   Genes: YHM2

127. oxoglutarate/malate exchange
   (S)-malate [cytoplasm] + 2-oxoglutarate [mitochondrion] → (S)-malate [mitochondrion] + 2-oxoglutarate [cytoplasm]
   Genes: ODC2 or ODC1

128. citrate transport
   (S)-malate [mitochondrion] + citrate [cytoplasm] ⇌ (S)-malate [cytoplasm] + citrate [mitochondrion]
   Genes: CTP1

129. malate transport
   (S)-malate [cytoplasm] + phosphate [mitochondrion] → (S)-malate [mitochondrion] + phosphate [cytoplasm]
   Genes: DIC1

130. citrate transport
   citrate [cytoplasm] + phosphoenolpyruvate [mitochondrion] ⇌ citrate [mitochondrion] + phosphoenolpyruvate [cytoplasm]
   Genes: CTP1

131. citrate transport
   citrate [cytoplasm] + isocitrate [mitochondrion] ⇌ citrate [mitochondrion] + isocitrate [cytoplasm]
   Genes: CTP1

Genes: ODC2, ODC1, PET9, AAC3, AAC1, YHM2, AGC1, CRC1, CTP1, LEU5, RIM2, FLX1, GGC1, MRS3, MRS4, JEN1, DIC1, YEA6, YIA6, ORT1, OAC1, PIC2, MIR1, PET8, SFC1, TPC1, AQR1, YPR011C, RTC2, GNP1, YMC1, MPC1, MPC3, MPC2, MRS2, MFM1, ATM1

Subsystem: Transport [c, m]